One subsystem of GCA_014931415.1 (dienerlab/2026_strain_course), a genome-scale metabolic model of an organism or community that the file does not name: 9 reactions and 3 genes.

- ATP + L-Glutamate <=> ADP + L-Glutamyl 5-phosphate in the cytosol. ATP:L-glutamate 5-phosphotransferase (EC 2.7.2.11), encoded by CP063121_1_873. KEGG R00239; MetaNetX MNXR100277.
- H+ + NADPH + L-Glutamyl 5-phosphate => Phosphate + NADP + L-Glutamate5-semialdehyde in the cytosol. L-glutamate-5-semialdehyde:NADP+ 5-oxidoreductase (phosphorylating) (EC 1.2.1.41), encoded by CP063121_1_1707. KEGG R03313; MetaNetX MNXR99896.
- L-Glutamate5-semialdehyde => H2O + H+ + 1-Pyrroline-5-carboxylate in the cytosol. L-glutamate 5-semialdehyde dehydratase (spontaneous), no gene assigned. KEGG R03314; MetaNetX MNXR99897.
- 2 H+ + NADH + 1-Pyrroline-5-carboxylate => NAD + L-Proline in the cytosol. L-Proline:NAD+ 5-oxidoreductase (EC 1.5.1.2), encoded by CP063121_1_252. KEGG R01248; MetaNetX MNXR102303.
- L-Proline + Ubiquinone-8 => H+ + 1-Pyrroline-5-carboxylate + Ubiquinol-8 in the cytosol. proline oxidase (EC 1.5.1.2), encoded by CP063121_1_252.
- 2 H+ + NADPH + 1-Pyrroline-5-carboxylate => NADP + L-Proline in the cytosol. L-Proline:NADP+ 5-oxidoreductase (EC 1.5.1.2), encoded by CP063121_1_252. KEGG R01251; MetaNetX MNXR102302.
- NAD + trans-4-Hydroxy-L-proline => 2 H+ + NADH + 3-Hydroxy-L-1-pyrroline-5-carboxylate in the cytosol. trans-4-Hydroxy-L-proline:NAD+ 5-oxidoreductase (EC 1.5.1.2), encoded by CP063121_1_252. KEGG R03291; MetaNetX MNXR100698.
- NADP + trans-4-Hydroxy-L-proline => 2 H+ + NADPH + 3-Hydroxy-L-1-pyrroline-5-carboxylate in the cytosol. trans-4-Hydroxy-L-proline:NADP+ 5-oxidoreductase (EC 1.5.1.2), encoded by CP063121_1_252. KEGG R03293; MetaNetX MNXR100699.
- NADPH + L-Glutamyl 1-phosphate => Phosphate + NADP + L-Glutamate1-semialdehyde in the cytosol. (S)-4-Amino-5-oxopentanoate:NADP+ 5-oxidoreductase (EC 1.2.1.41), encoded by CP063121_1_1707.

Genes: CP063121_1_873, CP063121_1_252, CP063121_1_1707

Subsystem: L-proline biosynthesis I